One subsystem of Path2Models BMID000000142651, a genome-scale metabolic model of Morganella morganii subsp. morganii KT: 2 reactions and 4 genes.
The model assigns no subsystems; reactions are grouped by the KEGG pathway of their KEGG reaction, so a group may be only a fragment of its pathway. Arrows are two-way because the pipeline did not curate directions.

1. L-tyrosine:2-oxoglutarate aminotransferase, EC 2.6.1.1, 2.6.1.5, 2.6.1.57, 2.6.1.9
   2-oxoglutarate + L-tyrosine zwitterion <=> 3-(4-hydroxyphenyl)pyruvate + L-glutamate  (intracellular)
   Genes: MU9_1487 or MU9_2713 or MU9_740

2. Prephenate:NAD+ oxidoreductase(decarboxylating), EC 1.3.1.12, 1.3.1.43, 1.3.1.52
   prephenate + NAD(+) <=> NADH(2-) + CO(2) + 3-(4-hydroxyphenyl)pyruvate  (intracellular)
   Genes: MU9_1302

Subsystem: Novobiocin biosynthesis